SRR9205683.asm1 (Gibbons-Lab/2021_microbiome_course_data): Other Amino Acid Metabolism
Organism: an organism or community that the file does not name
3 reactions and 3 genes.
The model file names no subsystems; reactions are grouped by the subsystem or pathway that their identifiers have in BiGG, VMH, KEGG or MetaCyc, so a group may be only a fragment of its pathway.

1. Amidase (AMID4), EC 3.5.1.4
   Acetamide + H2O -> Acetate + Ammonium  (cytosol)
   Genes: k141_16_113

2. Choline dehydrogenase (CHOLD), EC 1.1.1.1
   Choline + NAD+ -> Betaine aldehyde + H+ + NADH  (cytosol)
   Genes: k141_57_97 or k141_62_104

3. NH4OH dissociation (NH4OHDs)
   H+ + Ammonium hydroxide <-> H2O + Ammonium  (cytosol)

Genes: k141_16_113, k141_57_97, k141_62_104